Reactions with no subsystem in an organism or community that the file does not name (part 1 of 3)
Subsystem of S35_minglc_871_04-11-2021 (andreas-wagner-uzh/community-assembly-2022), a genome-scale metabolic model of an organism or community that the file does not name. It holds 746 reactions.

- H2O + dGMP => Phosphate + Deoxyguanosine in the periplasm. ijo1366_ECOLI_1233_NTD8pp, no gene assigned.
- O2 + 4 Fe2+ + 4 H+ => 2 H2O + 4 fe3 in the periplasm. ijo1366_ECOLI_1177_FEROpp, no gene assigned.
- H2O + O2 + peamn => h2o2 + pacald + nh4 in the periplasm. ijo1366_ECOLI_1274_PEAMNOpp, no gene assigned.
- H2O + gln-L => glu-L + nh4 in the periplasm. ijo1366_ECOLI_1251_GLUNpp, no gene assigned.
- H2O + dcmp => Phosphate + dcyt in the periplasm. ijo1366_ECOLI_1232_NTD3pp, no gene assigned.
- H2O + pe180 => 2agpe180 + H+ + ocdca in the periplasm. ijo1366_ECOLI_1308_PLIPA1E180pp, no gene assigned.
- H2O + glyc2p => Phosphate + glyc in the periplasm. ijo1366_ECOLI_1252_G2PPpp, no gene assigned.
- 2 pg140 <=> glyc + clpn140 in the periplasm. ijo1366_ECOLI_1169_CLPNS140pp, no gene assigned.
- 2 pg141 <=> glyc + clpn141 in the periplasm. ijo1366_ECOLI_1170_CLPNS141pp, no gene assigned.
- 2 pg180 <=> glyc + clpn180 in the periplasm. ijo1366_ECOLI_1173_CLPNS180pp, no gene assigned.
- 2 pg120 <=> glyc + clpn120 in the periplasm. ijo1366_ECOLI_1168_CLPNS120pp, no gene assigned.
- 2 pg181 <=> glyc + clpn181 in the periplasm. ijo1366_ECOLI_1174_CLPNS181pp, no gene assigned.
- 2 pg161 <=> glyc + clpn161 in the periplasm. ijo1366_ECOLI_1172_CLPNS161pp, no gene assigned.
- 2 pg160 <=> glyc + clpn160 in the periplasm. ijo1366_ECOLI_1171_CLPNS160pp, no gene assigned.
- H2O + clpn160 => H+ + pa160 + pg160 in the periplasm. ijo1366_ECOLI_1222_CLPNH160pp, no gene assigned.
- H2O + pa160 => 12dgr160 + Phosphate in the periplasm. ijo1366_ECOLI_1285_PAPA160pp, no gene assigned.
- H2O + pa160 => 1hdecg3p + H+ + hdca in the periplasm. ijo1366_ECOLI_1286_PLIPA2A160pp, no gene assigned.
- 1hdecg3p + H2O => H+ + glyc3p + hdca in the periplasm. ijo1366_ECOLI_1196_LPLIPAL1A160pp, no gene assigned.
- H2O + pa160 => 2hdecg3p + hdca in the periplasm. ijo1366_ECOLI_1287_PLIPA1A160pp, no gene assigned.
- H2O + pg160 => 1agpg160 + H+ + hdca in the periplasm. ijo1366_ECOLI_1317_PLIPA2G160pp, no gene assigned.
- 1agpg160 + H2O => H+ + hdca + g3pg in the periplasm. ijo1366_ECOLI_1190_LPLIPAL1G160pp, no gene assigned.
- H2O + g3pg => H+ + glyc3p + glyc in the periplasm. ijo1366_ECOLI_1245_GPDDA4pp, no gene assigned.
- H2O + pg160 => 2agpg160 + H+ + hdca in the periplasm. ijo1366_ECOLI_1318_PLIPA1G160pp, no gene assigned.
- 0.000223 2-Demethylmenaquinol 8 [cytosol] + 2.5e-05 [2Fe-2S] iron-sulfur cluster [cytosol] + 0.000248 [4Fe-4S] iron-sulfur cluster [cytosol] + 48.7529 H2O [cytosol] + 54.12 ATP [cytosol] + 0.001787 NAD [cytosol] + 4.5e-05 NADH [cytosol] + 0.000335 NADPH [cytosol] + 0.000112 NADP [cytosol] + 0.000168 CoA [cytosol] + 0.000223 FAD [cytosol] + 0.000223 Pyridoxal phosphate [cytosol] + 0.000223 S-Adenosyl-L-methionine [cytosol] + 0.006388 Fe2+ [cytosol] + 0.000279 Acetyl-CoA [cytosol] + 0.255712 L-Glutamate [cytosol] + 0.000223 Heme [cytosol] + 0.000658 Manganese [cytosol] + 0.595297 Glycine [cytosol] + 0.000324 Zn2+ [cytosol] + 0.499149 L-Alanine [cytosol] + 0.209121 GTP [cytosol] + 0.333448 L-Lysine [cytosol] + 0.234232 L-Aspartate [cytosol] + 0.000223 GSH [cytosol] + 0.004126 Sulfate [cytosol] + 0.28742 L-Arginine [cytosol] + 0.129799 CTP [cytosol] + 0.255712 L-Glutamine [cytosol] + 0.209684 L-Serine [cytosol] + 0.000223 TPP [cytosol] + 0.149336 L-Methionine [cytosol] + 0.140101 UTP [cytosol] + 0.004952 Ca2+ [cytosol] + 0.055234 L-Tryptophan [cytosol] + 0.180021 L-Phenylalanine [cytosol] + 0.133993 L-Tyrosine [cytosol] + 3.1e-05 Malonyl-CoA [cytosol] + 9.8e-05 Succinyl-CoA [cytosol] + 0.088988 L-Cysteine [cytosol] + 0.000223 Tetrahydrofolate [cytosol] + 2e-06 btn [cytosol] + 0.437778 L-Leucine [cytosol] + 0.024805 dATP [cytosol] + 0.03327 Putrescine [cytosol] + 0.092056 L-Histidine [cytosol] + 0.000223 5-10-Methylenetetrahydrofolate [cytosol] + 0.214798 L-Proline [cytosol] + 0.234232 L-Asparagine [cytosol] + 2.4e-05 Co2+ [cytosol] + 0.154187 glycogen [cytosol] + 0.411184 L-Valine [cytosol] + 0.246506 L-Threonine [cytosol] + 0.000223 adocbl [cytosol] + 0.000223 10-Formyltetrahydrofolate [cytosol] + 0.18569 K+ [cytosol] + 0.000223 chor [cytosol] + 0.000223 Riboflavin [cytosol] + 0.025612 dGTP [cytosol] + 0.000307 ni2 [cytosol] + 0.008253 Mg [cytosol] + 0.006744 Spermidine [cytosol] + 0.000223 QH2 [cytosol] + 0.282306 L-Isoleucine [cytosol] + 0.000223 5mthf [cytosol] + 0.025612 dCTP [cytosol] + 0.024805 TTP [cytosol] + 0.004952 cl [cytosol] + 0.000223 Siroheme [cytosol] + 0.012379 NH3 [cytosol] + 5.5e-05 udcpdp [cytosol] + 0.000223 Menaquinol [cytosol] + 7e-06 Molybdate [cytosol] + 0.000116 Bis-molybdopterin guanine dinucleotide [cytosol] + 0.002944 clpn160 [periplasm] + 0.00229 clpn161 [periplasm] + 0.00118 clpn181 [periplasm] + 0.008151 colipa [extracellular space] + 0.000674 cu2 [cytosol] + 0.000223 Enterochelin [cytosol] + 0.007428 fe3 [cytosol] + 0.000223 Heme O C49H56FeN4O5 [cytosol] + 3e-06 Lipoate (protein bound) [cytosol] + 7e-06 Molybdopterin cytosine dinucleotide [cytosol] + 7e-06 Molybdopterin guanine dinucleotide [cytosol] + 0.001345 murein3p3p [periplasm] + 0.000605 murein3px4p [periplasm] + 0.005381 murein4p4p [periplasm] + 0.005448 murein4px4p [periplasm] + 0.000673 murein4px4px4p [periplasm] + 0.012366 Phosphatidylethanolamine (dihexadecanoyl, n-C16:0) [cytosol] + 0.031798 pe160 [periplasm] + 0.009618 Phosphatidylethanolamine (dihexadec-9enoyl, n-C16:1) [cytosol] + 0.024732 pe161 [periplasm] + 0.004957 Phosphatidylethanolamine (dioctadec-11-enoyl, n-C18:1) [cytosol] + 0.012747 pe181 [periplasm] + 0.005707 Phosphatidylglycerol (dihexadecanoyl, n-C16:0) [cytosol] + 0.004892 pg160 [periplasm] + 0.004439 Phosphatidylglycerol (dihexadec-9-enoyl, n-C16:1) [cytosol] + 0.003805 pg161 [periplasm] + 0.002288 Phosphatidylglycerol (dioctadec-11-enoyl, n-C18:1) [cytosol] + 0.001961 pg181 [periplasm] => 53.95 ADP [cytosol] + 53.9459 Phosphate [cytosol] + 0.749831 PPi [cytosol] + 53.95 H+ [cytosol]. E. coli biomass objective function (iJO1366) - WT - with 53.95 GAM estimate, no gene assigned.
- H2O + clpn161 => H+ + pa161 + pg161 in the periplasm. ijo1366_ECOLI_1223_CLPNH161pp, no gene assigned.
- H2O + pa161 => 12dgr161 + Phosphate in the periplasm. ijo1366_ECOLI_1288_PAPA161pp, no gene assigned.
- H2O + pa161 => 2hdec9eg3p + hdcea in the periplasm. ijo1366_ECOLI_1290_PLIPA1A161pp, no gene assigned.
- H2O + pa161 => 1hdec9eg3p + H+ + hdcea in the periplasm. ijo1366_ECOLI_1289_PLIPA2A161pp, no gene assigned.
- 1hdec9eg3p + H2O => H+ + glyc3p + hdcea in the periplasm. ijo1366_ECOLI_1195_LPLIPAL1A161pp, no gene assigned.
- H2O + pg161 => 2agpg161 + H+ + hdcea in the periplasm. ijo1366_ECOLI_1320_PLIPA1G161pp, no gene assigned.
- H2O + pg161 => 1agpg161 + H+ + hdcea in the periplasm. ijo1366_ECOLI_1319_PLIPA2G161pp, no gene assigned.
- 1agpg161 + H2O => H+ + g3pg + hdcea in the periplasm. ijo1366_ECOLI_1191_LPLIPAL1G161pp, no gene assigned.
- H2O + clpn181 => H+ + pa181 + pg181 in the periplasm. ijo1366_ECOLI_1225_CLPNH181pp, no gene assigned.
- H2O + pa181 => 12dgr181 + Phosphate in the periplasm. ijo1366_ECOLI_1294_PAPA181pp, no gene assigned.
- H2O + pa181 => 1odec11eg3p + H+ + ocdcea in the periplasm. ijo1366_ECOLI_1295_PLIPA2A181pp, no gene assigned.
- 1odec11eg3p + H2O => H+ + glyc3p + ocdcea in the periplasm. ijo1366_ECOLI_1197_LPLIPAL1A181pp, no gene assigned.
- H2O + pa181 => 2odec11eg3p + ocdcea in the periplasm. ijo1366_ECOLI_1296_PLIPA1A181pp, no gene assigned.
- H2O + pg181 => 2agpg181 + H+ + ocdcea in the periplasm. ijo1366_ECOLI_1324_PLIPA1G181pp, no gene assigned.
- H2O + pg181 => 1agpg181 + H+ + ocdcea in the periplasm. ijo1366_ECOLI_1323_PLIPA2G181pp, no gene assigned.
- 1agpg181 + H2O => H+ + g3pg + ocdcea in the periplasm. ijo1366_ECOLI_1193_LPLIPAL1G181pp, no gene assigned.
- H2O + clpn120 => H+ + pa120 + pg120 in the periplasm. ijo1366_ECOLI_1219_CLPNH120pp, no gene assigned.
- H2O + pa120 => 1ddecg3p + H+ + ddca in the periplasm. ijo1366_ECOLI_1277_PLIPA2A120pp, no gene assigned.
- 1ddecg3p + H2O => H+ + glyc3p + ddca in the periplasm. ijo1366_ECOLI_1194_LPLIPAL1A120pp, no gene assigned.
- H2O + pa120 => 2ddecg3p + ddca in the periplasm. ijo1366_ECOLI_1278_PLIPA1A120pp, no gene assigned.
- H2O + pa120 => 12dgr120 + Phosphate in the periplasm. ijo1366_ECOLI_1276_PAPA120pp, no gene assigned.
- H2O + pg120 => 1agpg120 + H+ + ddca in the periplasm. ijo1366_ECOLI_1311_PLIPA2G120pp, no gene assigned.
- 1agpg120 + H2O => H+ + ddca + g3pg in the periplasm. ijo1366_ECOLI_1187_LPLIPAL1G120pp, no gene assigned.
- H2O + pg120 => 2agpg120 + H+ + ddca in the periplasm. ijo1366_ECOLI_1312_PLIPA1G120pp, no gene assigned.
- H2O + clpn180 => H+ + pa180 + pg180 in the periplasm. ijo1366_ECOLI_1224_CLPNH180pp, no gene assigned.
- H2O + pa180 => 1odecg3p + H+ + ocdca in the periplasm. ijo1366_ECOLI_1292_PLIPA2A180pp, no gene assigned.
- 1odecg3p + H2O => H+ + glyc3p + ocdca in the periplasm. ijo1366_ECOLI_1198_LPLIPAL1A180pp, no gene assigned.
- H2O + pa180 => 2odecg3p + ocdca in the periplasm. ijo1366_ECOLI_1293_PLIPA1A180pp, no gene assigned.
- H2O + pa180 => 12dgr180 + Phosphate in the periplasm. ijo1366_ECOLI_1291_PAPA180pp, no gene assigned.
- H2O + pg180 => 2agpg180 + H+ + ocdca in the periplasm. ijo1366_ECOLI_1322_PLIPA1G180pp, no gene assigned.
- H2O + pg180 => 1agpg180 + H+ + ocdca in the periplasm. ijo1366_ECOLI_1321_PLIPA2G180pp, no gene assigned.
- 1agpg180 + H2O => H+ + ocdca + g3pg in the periplasm. ijo1366_ECOLI_1192_LPLIPAL1G180pp, no gene assigned.
- H2O + clpn141 => H+ + pa141 + pg141 in the periplasm. ijo1366_ECOLI_1221_CLPNH141pp, no gene assigned.
- H2O + pa141 => 12dgr141 + Phosphate in the periplasm. ijo1366_ECOLI_1282_PAPA141pp, no gene assigned.
- H2O + pa141 => 1tdec7eg3p + H+ + ttdcea in the periplasm. ijo1366_ECOLI_1283_PLIPA2A141pp, no gene assigned.
- 1tdec7eg3p + H2O => H+ + glyc3p + ttdcea in the periplasm. ijo1366_ECOLI_1199_LPLIPAL1A141pp, no gene assigned.
- H2O + pa141 => 2tdec7eg3p + ttdcea in the periplasm. ijo1366_ECOLI_1284_PLIPA1A141pp, no gene assigned.
- H2O + pg141 => 2agpg141 + H+ + ttdcea in the periplasm. ijo1366_ECOLI_1316_PLIPA1G141pp, no gene assigned.
- H2O + pg141 => 1agpg141 + H+ + ttdcea in the periplasm. ijo1366_ECOLI_1315_PLIPA2G141pp, no gene assigned.
- 1agpg141 + H2O => H+ + g3pg + ttdcea in the periplasm. ijo1366_ECOLI_1189_LPLIPAL1G141pp, no gene assigned.
- H2O + clpn140 => H+ + pa140 + pg140 in the periplasm. ijo1366_ECOLI_1220_CLPNH140pp, no gene assigned.
- H2O + pa140 => 12dgr140 + Phosphate in the periplasm. ijo1366_ECOLI_1279_PAPA140pp, no gene assigned.
- H2O + pa140 => 2tdecg3p + ttdca in the periplasm. ijo1366_ECOLI_1281_PLIPA1A140pp, no gene assigned.
- H2O + pa140 => 1tdecg3p + H+ + ttdca in the periplasm. ijo1366_ECOLI_1280_PLIPA2A140pp, no gene assigned.
- 1tdecg3p + H2O => H+ + glyc3p + ttdca in the periplasm. ijo1366_ECOLI_1200_LPLIPAL1A140pp, no gene assigned.
- H2O + pg140 => 1agpg140 + H+ + ttdca in the periplasm. ijo1366_ECOLI_1313_PLIPA2G140pp, no gene assigned.
- 1agpg140 + H2O => H+ + g3pg + ttdca in the periplasm. ijo1366_ECOLI_1188_LPLIPAL1G140pp, no gene assigned.
- H2O + pg140 => 2agpg140 + H+ + ttdca in the periplasm. ijo1366_ECOLI_1314_PLIPA1G140pp, no gene assigned.
- H2O + O2 + tym => h2o2 + nh4 + 4hoxpacd in the periplasm. ijo1366_ECOLI_1275_TYROXDApp, no gene assigned.
- H2O + pe180 => 1agpe180 + H+ + ocdca in the periplasm. ijo1366_ECOLI_1307_PLIPA2E180pp, no gene assigned.
- 1agpe180 + H2O => H+ + Glycerophosphoethanolamine + ocdca in the periplasm. ijo1366_ECOLI_1185_LPLIPAL1E180pp, no gene assigned.
- H2O + Glycerophosphoethanolamine => H+ + glyc3p + etha in the periplasm. ijo1366_ECOLI_1244_GPDDA2pp, no gene assigned.
- arg-L + H+ => co2 + agm in the periplasm. ijo1366_ECOLI_1217_ARGDCpp, no gene assigned.
- H2O + pe140 => 1agpe140 + H+ + ttdca in the periplasm. ijo1366_ECOLI_1299_PLIPA2E140pp, no gene assigned.
- 1agpe140 + H2O => H+ + Glycerophosphoethanolamine + ttdca in the periplasm. ijo1366_ECOLI_1181_LPLIPAL1E140pp, no gene assigned.
- H2O + r5p => Phosphate + rib-D in the periplasm. ijo1366_ECOLI_1334_R5PPpp, no gene assigned.
- H2O + gtp => Phosphate + gdp + H+ in the periplasm. ijo1366_ECOLI_1255_NTP3pp, no gene assigned.
- h + hdca + lipa => h2o + halipa in the extracellular space. ijo1366_ECOLI_2083_LIPAHTex, no gene assigned.
- murein5p5p => ala-D + murein5px4p in the periplasm. ijo1366_ECOLI_1353_MCTP1App, no gene assigned.
- H2O [cytosol] + ATP [cytosol] + NAD [cytosol] + NADP [cytosol] + CoA [cytosol] + FAD [cytosol] + Pyridoxal phosphate [cytosol] + S-Adenosyl-L-methionine [cytosol] + Fe2+ [cytosol] + L-Glutamate [cytosol] + Heme [cytosol] + Manganese [cytosol] + Glycine [cytosol] + Zn2+ [cytosol] + L-Alanine [cytosol] + GTP [cytosol] + L-Lysine [cytosol] + L-Aspartate [cytosol] + Sulfate [cytosol] + L-Arginine [cytosol] + CTP [cytosol] + L-Glutamine [cytosol] + L-Serine [cytosol] + TPP [cytosol] + L-Methionine [cytosol] + UTP [cytosol] + Ca2+ [cytosol] + L-Tryptophan [cytosol] + L-Phenylalanine [cytosol] + L-Tyrosine [cytosol] + L-Cysteine [cytosol] + Tetrahydrofolate [cytosol] + C00115 [cytosol] + L-Leucine [cytosol] + dATP [cytosol] + L-Histidine [cytosol] + 5-10-Methylenetetrahydrofolate [cytosol] + L-Proline [cytosol] + L-Asparagine [cytosol] + Co2+ [cytosol] + L-Valine [cytosol] + L-Threonine [cytosol] + 10-Formyltetrahydrofolate [cytosol] + K+ [cytosol] + Riboflavin [cytosol] + dGTP [cytosol] + Mg [cytosol] + L-Isoleucine [cytosol] + dCTP [cytosol] + TTP [cytosol] + Siroheme [cytosol] + NH3 [cytosol] + C03543 [cytosol] + 2-Octaprenyl-6-hydroxyphenol [cytosol] + kdo2-lipid iva [extracellular space] + Molybdate [cytosol] + cu2 [cytosol] + fe3 [cytosol] + murein5px4p [periplasm] + Phosphatidylethanolamine (dihexadecanoyl, n-C16:0) [cytosol] + pe160 [periplasm] + Phosphatidylethanolamine (dihexadec-9enoyl, n-C16:1) [cytosol] + pe161 [periplasm] => ADP [cytosol] + Phosphate [cytosol] + PPi [cytosol] + H+ [cytosol]. ECOLI_1_Biomass, no gene assigned.
- H2O + murein5px4p => alaala + murein3px4p in the periplasm. ijo1366_ECOLI_1271_MLDCP1App, no gene assigned.
- H2O + murein3px4p => murein4p3p in the periplasm. ijo1366_ECOLI_1259_MDDEP2pp, no gene assigned.
- murein4p3p => anhgm3p + anhgm4p in the periplasm. ijo1366_ECOLI_1350_MLTGY2pp, no gene assigned.
- H2O + anhgm3p => LalaDgluMdap + anhgm in the periplasm. ijo1366_ECOLI_1214_AGM3PApp, no gene assigned.
- H2O + anhgm4p => LalaDgluMdapDala + anhgm in the periplasm. ijo1366_ECOLI_1216_AGM4PApp, no gene assigned.
- H2O + LalaDgluMdapDala => ala-D + LalaDgluMdap in the periplasm. ijo1366_ECOLI_1346_4PCPpp, no gene assigned.
- H2O + anhgm4p => ala-D + anhgm3p in the periplasm. ijo1366_ECOLI_1215_AGM4PCPpp, no gene assigned.
- H2O + murein4p3p => ala-D + murein3p3p in the periplasm. ijo1366_ECOLI_1260_MLDCP2Bpp, no gene assigned.
- murein3p3p => 2 anhgm3p in the periplasm. ijo1366_ECOLI_1349_MLTGY3pp, no gene assigned.
- H2O + murein5px4p => murein5p4p in the periplasm. ijo1366_ECOLI_1272_MDDEP3pp, no gene assigned.
- H2O + murein5p4p => ala-D + murein4p4p in the periplasm. ijo1366_ECOLI_1265_MDDCP4pp, no gene assigned.
- murein4p4p => 2 anhgm4p in the periplasm. ijo1366_ECOLI_1351_MLTGY1pp, no gene assigned.
- H2O + murein4p4p => ala-D + murein4p3p in the periplasm. ijo1366_ECOLI_1261_MLDCP1Bpp, no gene assigned.
- H2O + murein5px4p => ala-D + murein4px4p in the periplasm. ijo1366_ECOLI_1270_MDDCP1pp, no gene assigned.
- H2O + murein4px4p => murein4p4p in the periplasm. ijo1366_ECOLI_1262_MDDEP1pp, no gene assigned.
- 2.6e-05 [2Fe-2S] iron-sulfur cluster [cytosol] + 0.00026 [4Fe-4S] iron-sulfur cluster [cytosol] + 48.6015 H2O [cytosol] + 54.1248 ATP [cytosol] + 0.001831 NAD [cytosol] + 0.000447 NADP [cytosol] + 0.000576 CoA [cytosol] + 0.000223 FAD [cytosol] + 0.000223 Pyridoxal phosphate [cytosol] + 0.000223 S-Adenosyl-L-methionine [cytosol] + 0.006715 Fe2+ [cytosol] + 0.26316 L-Glutamate [cytosol] + 0.000223 Heme [cytosol] + 0.000691 Manganese [cytosol] + 0.612638 Glycine [cytosol] + 0.000341 Zn2+ [cytosol] + 0.513689 L-Alanine [cytosol] + 0.215096 GTP [cytosol] + 0.343161 L-Lysine [cytosol] + 0.241055 L-Aspartate [cytosol] + 0.004338 Sulfate [cytosol] + 0.295792 L-Arginine [cytosol] + 0.133508 CTP [cytosol] + 0.26316 L-Glutamine [cytosol] + 0.215792 L-Serine [cytosol] + 0.000223 TPP [cytosol] + 0.153686 L-Methionine [cytosol] + 0.144104 UTP [cytosol] + 0.005205 Ca2+ [cytosol] + 0.056843 L-Tryptophan [cytosol] + 0.185265 L-Phenylalanine [cytosol] + 0.137896 L-Tyrosine [cytosol] + 0.09158 L-Cysteine [cytosol] + 0.000223 Tetrahydrofolate [cytosol] + 2e-06 btn [cytosol] + 0.450531 L-Leucine [cytosol] + 0.026166 dATP [cytosol] + 0.094738 L-Histidine [cytosol] + 0.000223 5-10-Methylenetetrahydrofolate [cytosol] + 0.221055 L-Proline [cytosol] + 0.241055 L-Asparagine [cytosol] + 2.5e-05 Co2+ [cytosol] + 0.423162 L-Valine [cytosol] + 0.253687 L-Threonine [cytosol] + 0.000223 10-Formyltetrahydrofolate [cytosol] + 0.195193 K+ [cytosol] + 0.000223 Riboflavin [cytosol] + 0.027017 dGTP [cytosol] + 0.000323 ni2 [cytosol] + 0.008675 Mg [cytosol] + 0.290529 L-Isoleucine [cytosol] + 0.027017 dCTP [cytosol] + 0.026166 TTP [cytosol] + 0.005205 cl [cytosol] + 0.000223 Siroheme [cytosol] + 0.013013 NH3 [cytosol] + 5.5e-05 udcpdp [cytosol] + 0.000223 2-Octaprenyl-6-hydroxyphenol [cytosol] + 0.019456 kdo2-lipid iva [extracellular space] + 7e-06 Molybdate [cytosol] + 0.000122 Bis-molybdopterin guanine dinucleotide [cytosol] + 0.000709 cu2 [cytosol] + 0.007808 fe3 [cytosol] + 0.013894 murein5px4p [periplasm] + 0.017868 Phosphatidylethanolamine (dihexadecanoyl, n-C16:0) [cytosol] + 0.045946 pe160 [periplasm] + 0.054154 Phosphatidylethanolamine (dihexadec-9enoyl, n-C16:1) [cytosol] + 0.02106 pe161 [periplasm] => 53.95 ADP [cytosol] + 53.9457 Phosphate [cytosol] + 0.773903 PPi [cytosol] + 53.95 H+ [cytosol]. E. coli biomass objective function (iJO1366) - core - with 53.95 GAM estimate, no gene assigned.
- H2O + dump => Phosphate + duri in the periplasm. ijo1366_ECOLI_1239_NTD1pp, no gene assigned.
- 14glucan => malthx in the periplasm. ijo1366_ECOLI_1179_AAMYLpp, no gene assigned.
- H2O + pe120 => 2agpe120 + H+ + ddca in the periplasm. ijo1366_ECOLI_1298_PLIPA1E120pp, no gene assigned.
- fe3 + fe3hox-un => fe3hox in the extracellular space. ECOLI_2080_FE3HOXexs, no gene assigned.
- H2O + 23cgmp => H+ + 3gmp in the periplasm. ijo1366_ECOLI_1203_23PDE9pp, no gene assigned.
- H2O + 3gmp => Phosphate + gsn in the periplasm. ijo1366_ECOLI_1207_3NTD9pp, no gene assigned.
- H2O + tyrp => Phosphate + tyr-L in the periplasm. ijo1366_ECOLI_1337_TYRPpp, no gene assigned.
- H2O + g3pi => H+ + glyc3p + inost in the periplasm. ijo1366_ECOLI_1246_GPDDA5pp, no gene assigned.
- H2O + asn-L => asp-L + nh4 in the periplasm. ijo1366_ECOLI_1218_ASNNpp, no gene assigned.
- H2O + O2 + dopa => h2o2 + nh4 + 34dhpac in the periplasm. ijo1366_ECOLI_1235_42A12BOOXpp, no gene assigned.
- H2O + gmp => Phosphate + gsn in the periplasm. ijo1366_ECOLI_1253_NTD9pp, no gene assigned.
- H2O + 23ccmp => H+ + 3cmp in the periplasm. ijo1366_ECOLI_1202_23PDE4pp, no gene assigned.
- H2O + 3cmp => Phosphate + cytd in the periplasm. ijo1366_ECOLI_1206_3NTD4pp, no gene assigned.
- H2O + amp => Phosphate + adn in the periplasm. ijo1366_ECOLI_1213_NTD7pp, no gene assigned.
- cpgn-un + fe3 => cpgn in the extracellular space. ijo1366_ECOLI_2078_CPGNexs, no gene assigned.
- H2O + pe160 => 1agpe160 + H+ + hdca in the periplasm. ijo1366_ECOLI_1303_PLIPA2E160pp, no gene assigned.
- 1agpe160 + H2O => H+ + hdca + Glycerophosphoethanolamine in the periplasm. ijo1366_ECOLI_1183_LPLIPAL1E160pp, no gene assigned.
- H2O + udpacgal => 2 H+ + ump + acgal1p in the periplasm. ijo1366_ECOLI_1340_UACGALPpp, no gene assigned.
- H2O + ump => Phosphate + uri in the periplasm. ijo1366_ECOLI_1344_NTD2pp, no gene assigned.
- H2O + acgal1p => Phosphate + acgal in the periplasm. ijo1366_ECOLI_1209_ACGAL1PPpp, no gene assigned.
- H2O + murein5p5p => alaala + murein5p3p in the periplasm. ijo1366_ECOLI_1267_MLDCP2App, no gene assigned.
- H2O + murein5p3p => ala-D + murein4p3p in the periplasm. ijo1366_ECOLI_1264_MDDCP5pp, no gene assigned.
- lipa + pe181 => 12dgr181 + enlipa in the periplasm. ijo1366_ECOLI_1348_PETNT181pp, no gene assigned.
- H2O + 23cump => H+ + 3ump in the periplasm. ijo1366_ECOLI_1204_23PDE2pp, no gene assigned.
- H2O + 3ump => Phosphate + uri in the periplasm. ijo1366_ECOLI_1208_3NTD2pp, no gene assigned.
- H2O + gthrd => glu-L + cgly in the periplasm. ijo1366_ECOLI_1254_GTHRDHpp, no gene assigned.
- O2 + 4 H+ + 4 cu => 2 H2O + 4 cu2 in the periplasm. ijo1366_ECOLI_1176_CU1Opp, no gene assigned.
- H2O + murein5p5p => ala-D + murein5p4p in the periplasm. ijo1366_ECOLI_1266_MDDCP3pp, no gene assigned.
- H2O + thrp => Phosphate + thr-L in the periplasm. ijo1366_ECOLI_1335_PTHRpp, no gene assigned.
- H2O + dimp => Phosphate + din in the periplasm. ijo1366_ECOLI_1234_NTD12pp, no gene assigned.
- H2O + g3ps => ser-L + H+ + glyc3p in the periplasm. ijo1366_ECOLI_1247_GPDDA3pp, no gene assigned.
- enter + fe3 => feenter in the extracellular space. ijo1366_ECOLI_2079_FEENTERexs, no gene assigned.
- murein5p5p5p => 2 ala-D + murein5px4px4p in the periplasm. ijo1366_ECOLI_1355_MCTP2App, no gene assigned.
- H2O + murein5px4px4p => ala-D + murein4px4px4p in the periplasm. ijo1366_ECOLI_1273_MDDCP2pp, no gene assigned.
- H2O + murein4px4px4p => murein4px4p4p in the periplasm. ijo1366_ECOLI_1263_MDDEP4pp, no gene assigned.
- murein4px4p4p => anhgm4p + murein4px4p in the periplasm. ijo1366_ECOLI_1352_MLTGY4pp, no gene assigned.
- H2O + pe161 => 2agpe161 + H+ + hdcea in the periplasm. ijo1366_ECOLI_1306_PLIPA1E161pp, no gene assigned.
- H2O + cmp => Phosphate + cytd in the periplasm. ijo1366_ECOLI_1226_NTD4pp, no gene assigned.
- H2O + pe181 => 2agpe181 + H+ + ocdcea in the periplasm. ijo1366_ECOLI_1310_PLIPA1E181pp, no gene assigned.
- H2O + pe161 => 1agpe161 + H+ + hdcea in the periplasm. ijo1366_ECOLI_1305_PLIPA2E161pp, no gene assigned.
- 1agpe161 + H2O => H+ + Glycerophosphoethanolamine + hdcea in the periplasm. ijo1366_ECOLI_1184_LPLIPAL1E161pp, no gene assigned.
- 6 H2O + minohp => 6 Phosphate + inost in the periplasm. ijo1366_ECOLI_1178_PHYTSpp, no gene assigned.
- H2O + LACT => glc-D + gal in the periplasm. ijo1366_ECOLI_1257_LACZpp, no gene assigned.
- colipa + uLa4n => udcpp + acolipa in the periplasm. ijo1366_ECOLI_1229_LA4NTpp, no gene assigned.
- H2O + g3pc => H+ + glyc3p + chol in the periplasm. ijo1366_ECOLI_1243_GPDDA1pp, no gene assigned.
- H2O + udpgal => 2 H+ + ump + gal1p in the periplasm. ijo1366_ECOLI_1342_UDPGALPpp, no gene assigned.
- H2O + gal1p => Phosphate + gal in the periplasm. ijo1366_ECOLI_1249_GAL1PPpp, no gene assigned.
- H2O + pgp180 => Phosphate + pg180 in the periplasm. ijo1366_ECOLI_1330_PGPP180pp, no gene assigned.
- H2O + pe120 => 1agpe120 + H+ + ddca in the periplasm. ijo1366_ECOLI_1297_PLIPA2E120pp, no gene assigned.
- 1agpe120 + H2O => H+ + Glycerophosphoethanolamine + ddca in the periplasm. ijo1366_ECOLI_1180_LPLIPAL1E120pp, no gene assigned.
- gal-bD => gal in the periplasm. ijo1366_ECOLI_1248_GALM2pp, no gene assigned.
- H2O + pe140 => 2agpe140 + H+ + ttdca in the periplasm. ijo1366_ECOLI_1300_PLIPA1E140pp, no gene assigned.
- H2O + udpg => 2 H+ + g1p + ump in the periplasm. ijo1366_ECOLI_1341_UDPGPpp, no gene assigned.
- H2O + g1p => Phosphate + glc-D in the periplasm. ijo1366_ECOLI_1242_G1PPpp, no gene assigned.
- H2O + udpglcur => 2 H+ + ump + glcur1p in the periplasm. ijo1366_ECOLI_1343_UGLCURPpp, no gene assigned.
- H2O + glcur1p => Phosphate + glcur in the periplasm. ijo1366_ECOLI_1250_GUR1PPpp, no gene assigned.
- H2O + pe141 => 1agpe141 + H+ + ttdcea in the periplasm. ijo1366_ECOLI_1301_PLIPA2E141pp, no gene assigned.
- 1agpe141 + H2O => H+ + Glycerophosphoethanolamine + ttdcea in the periplasm. ijo1366_ECOLI_1182_LPLIPAL1E141pp, no gene assigned.
- h + hdca + colipa => h2o + hacolipa in the extracellular space. ijo1366_ECOLI_2077_LIPAHT2ex, no gene assigned.
- H2O + dAMP => Phosphate + dad-2 in the periplasm. ijo1366_ECOLI_1231_NTD6pp, no gene assigned.
- murein5p5p => alaala + murein5px3p in the periplasm. ijo1366_ECOLI_1354_MCTP1Bpp, no gene assigned.
- H2O + murein5px3p => alaala + murein3px3p in the periplasm. ijo1366_ECOLI_1268_MLDCP3App, no gene assigned.
- H2O + murein3px3p => murein3p3p in the periplasm. ijo1366_ECOLI_1258_MLDEP1pp, no gene assigned.
- H2O + murein5px3p => murein5p3p in the periplasm. ijo1366_ECOLI_1269_MLDEP2pp, no gene assigned.
- fe3 + fecrm-un => fecrm in the extracellular space. ECOLI_2081_FECRMexs, no gene assigned.
- H2O + pgp181 => Phosphate + pg181 in the periplasm. ijo1366_ECOLI_1331_PGPP181pp, no gene assigned.
- H2O + dtmp => Phosphate + thymd in the periplasm. ijo1366_ECOLI_1238_NTD5pp, no gene assigned.
- 2 unagamuf => H+ + C03543 + eca2und in the periplasm. ECOLI_1175_ECAP1pp, no gene assigned.
- H2O + C03543 => Phosphate + H+ + udcpp in the periplasm. ECOLI_1339_UDCPDPpp, no gene assigned.
- eca2und + unagamuf => H+ + C03543 + eca3und in the periplasm. ECOLI_1240_ECAP2pp, no gene assigned.
- eca3und + unagamuf => H+ + C03543 + eca4und in the periplasm. ECOLI_1241_ECAP3pp, no gene assigned.
- colipa + eca4und => H+ + C03543 + eca4colipa in the periplasm. ECOLI_1227_ECA4OALpp, no gene assigned.
- colipa + eca4und => H+ + eca4colipa + Undecaprenyl diphosphate; C04574 in the periplasm. Enterobacterial common antigen (x4) O-antigen ligase (periplasm), no gene assigned.
- colipa + Undecaprenyl diphosphate; C04574 => udcpp + Core oligosaccharide lipid A diphosphate in the periplasm. Lipid A core kinase (periplasm), no gene assigned.
- H2O + Undecaprenyl diphosphate; C04574 => Phosphate + H+ + udcpp in the periplasm. Undecaprenyl-diphosphatase (periplasm), no gene assigned.
- eca3und + unagamuf => H+ + eca4und + Undecaprenyl diphosphate; C04574 in the periplasm. Enterobacterial common antigen polymerase (periplasm), no gene assigned.
- eca2und + unagamuf => H+ + eca3und + Undecaprenyl diphosphate; C04574 in the periplasm. Enterobacterial common antigen polymerase (periplasm), no gene assigned.
- H2O + pgp120 => Phosphate + pg120 in the periplasm. ijo1366_ECOLI_1325_PGPP120pp, no gene assigned.
- H2O + pe181 => 1agpe181 + H+ + ocdcea in the periplasm. ijo1366_ECOLI_1309_PLIPA2E181pp, no gene assigned.
- 1agpe181 + H2O => H+ + Glycerophosphoethanolamine + ocdcea in the periplasm. ijo1366_ECOLI_1186_LPLIPAL1E181pp, no gene assigned.
- H2O + pe141 => 2agpe141 + H+ + ttdcea in the periplasm. ijo1366_ECOLI_1302_PLIPA1E141pp, no gene assigned.
- H2O + uacgam => 2 H+ + ump + acgam1p in the periplasm. ijo1366_ECOLI_1338_UACGAMPpp, no gene assigned.
- H2O + acgam1p => Phosphate + acgam in the periplasm. ijo1366_ECOLI_1210_ACGAM1PPpp, no gene assigned.
- H2O + tre => 2 glc-D in the periplasm. ijo1366_ECOLI_1336_TREHpp, no gene assigned.
- H2O + pgp161 => Phosphate + pg161 in the periplasm. ijo1366_ECOLI_1329_PGPP161pp, no gene assigned.
- H2O + 23camp => H+ + 3amp in the periplasm. ijo1366_ECOLI_1201_23PDE7pp, no gene assigned.
- H2O + 3amp => Phosphate + adn in the periplasm. ijo1366_ECOLI_1205_3NTD7pp, no gene assigned.
- H2O + imp => Phosphate + ins in the periplasm. ijo1366_ECOLI_1256_NTD11pp, no gene assigned.
- 26dap-LL <=> 26dap-M in the cytosol. ijo1366_ECOLI_78_DAPE, no gene assigned.
- H+ + 26dap-M => CO2 + L-Lysine in the cytosol. ijo1366_ECOLI_80_DAPDC, no gene assigned.
- L-Lysine + H+ => CO2 + 15dap in the cytosol. ijo1366_ECOLI_879_LYSDC, no gene assigned.
- ATP + 26dap-M + uamag => ADP + Phosphate + H+ + ugmd in the cytosol. ijo1366_ECOLI_79_UAAGDS, no gene assigned.
- ATP + alaala + ugmd => ADP + Phosphate + H+ + UDP-N-acetylmuramoyl-L-Ala-D-gamma-Glu-6-carboxy-L-Lys-(D-Ala)2 in the cytosol. ijo1366_ECOLI_386_UGMDDS, no gene assigned.
- Undecaprenylphosphate + UDP-N-acetylmuramoyl-L-Ala-D-gamma-Glu-6-carboxy-L-Lys-(D-Ala)2 => ump + uagmda in the cytosol. ijo1366_ECOLI_1161_PAPPT3, no gene assigned.
- ATP + ump <=> ADP + udp in the cytosol. ijo1366_ECOLI_571_UMPK, no gene assigned.
- uacgam + uagmda => udp + H+ + uaagmda in the cytosol. ijo1366_ECOLI_1156_UAGPT3, no gene assigned.
- H2O + pgp140 => Phosphate + pg140 in the periplasm. ijo1366_ECOLI_1326_PGPP140pp, no gene assigned.
- H2O + pgp160 => Phosphate + pg160 in the periplasm. ijo1366_ECOLI_1328_PGPP160pp, no gene assigned.
- H2O + ppt => Phosphate + h2 in the periplasm. ijo1366_ECOLI_1332_PPTHpp, no gene assigned.
- arbtn + fe3 => arbtn in the extracellular space. ECOLI_2076_ARBTNexs, no gene assigned.
- H2O + pser-L => Phosphate + ser-L in the periplasm. ijo1366_ECOLI_1333_PSP_Lpp, no gene assigned.
- H2O + pe160 => 2agpe160 + H+ + hdca in the periplasm. ijo1366_ECOLI_1304_PLIPA1E160pp, no gene assigned.
- tsul + cyan => H+ + so3 + tcynt in the periplasm. ijo1366_ECOLI_1230_CYANSTpp, no gene assigned.
- H2O + pgp141 => Phosphate + pg141 in the periplasm. ijo1366_ECOLI_1327_PGPP141pp, no gene assigned.
- lipa + pe161 => 12dgr161 + enlipa in the periplasm. ijo1366_ECOLI_1347_PETNT161pp, no gene assigned.
- fe3 + feoxam-un => feoxam in the extracellular space. ECOLI_2082_FEOXAMexs, no gene assigned.
- H2O + xmp => Phosphate + xtsn in the periplasm. ijo1366_ECOLI_1345_NTD10pp, no gene assigned.
- arbtn + fe3 => Aerobactin in the extracellular space. Aerobactin Fe-loading reaction (spontaneous), no gene assigned.
- 2 unagamuf => H+ + eca2und + Undecaprenyl diphosphate; C04574 in the periplasm. Enterobacterial common antigen polymerase (periplasm), no gene assigned.
- fe3 + fe3hox-un => fe3hox in the extracellular space. Fe(III) hydroxamate Fe-loading reaction (spontaneaous), no gene assigned.
- fe3 + fecrm-un => fecrm in the extracellular space. Ferrichrome Fe(III)-loading reaction (spontaneous), no gene assigned.
- fe3 + feoxam-un => feoxam in the extracellular space. Ferroxamine Fe3-loading reaction (spontaneous), no gene assigned.
- H2O + sucglu => L-Glutamate + Succinate in the cytosol. ijo1366_ECOLI_1020_SGDS, no gene assigned.
- ATP + L-Glutamate + dhpt => ADP + Phosphate + H+ + dhf in the cytosol. ijo1366_ECOLI_471_DHFS, no gene assigned.
- NADPH + H+ + dhf <=> NADP + Tetrahydrofolate in the cytosol. ijo1366_ECOLI_691_DHFR, no gene assigned.
- 10-Formyltetrahydrofolate + gar <=> H+ + Tetrahydrofolate + fgam in the cytosol. ijo1366_ECOLI_43_GARFT, no gene assigned.
- 10-Formyltetrahydrofolate + aicar <=> Tetrahydrofolate + fprica in the cytosol. ijo1366_ECOLI_42_AICART, no gene assigned.
- NAD + Glycine + Tetrahydrofolate => NADH + CO2 + 5-10-Methylenetetrahydrofolate + NH3 in the cytosol. ijo1366_ECOLI_832_GLYCL, no gene assigned.
- 5-10-Methylenetetrahydrofolate + dump => dtmp + dhf in the cytosol. ijo1366_ECOLI_721_TMDS, no gene assigned.
- AMP + thymd <=> adn + dtmp in the cytosol. ATP:thymidine 5'-phosphotransferase, no gene assigned.
- H2O + adn => rib-D + Adenine in the cytosol. ijo1366_ECOLI_343_ADNUC, no gene assigned.
- ATP + rib-D => ADP + H+ + ribose-5-phosphate in the cytosol. ijo1366_ECOLI_556_RBK, no gene assigned.
- r1p <=> ribose-5-phosphate in the cytosol. ijo1366_ECOLI_1131_PPM, no gene assigned.
- ATP + ribose-5-phosphate <=> AMP + H+ + PRPP in the cytosol. ijo1366_ECOLI_554_PRPPS, no gene assigned.
- ATP + PRPP => PPi + prbatp in the cytosol. ijo1366_ECOLI_548_ATPPRT, no gene assigned.
- H2O + prbatp => PPi + H+ + prbamp in the cytosol. ijo1366_ECOLI_1009_PRATPP, no gene assigned.
- H2O + prbamp => prfp in the cytosol. ijo1366_ECOLI_1008_PRAMPC, no gene assigned.
- prfp <=> prlp in the cytosol. ijo1366_ECOLI_1126_PRMICI, no gene assigned.
- L-Glutamine + prlp => L-Glutamate + H+ + eig3p + aicar in the cytosol. ijo1366_ECOLI_819_IG3PS, no gene assigned.
- 2-Oxoglutarate + L-Phenylalanine <=> L-Glutamate + phpyr in the cytosol. ijo1366_ECOLI_372_PHETA1, no gene assigned.
- ATP + L-Glutamate + trnaglu => PPi + AMP + glutrna in the cytosol. ijo1366_ECOLI_504_GLUTRS, no gene assigned.
- L-Glutamate + imacp => 2-Oxoglutarate + hisp in the cytosol. ijo1366_ECOLI_823_HSTPT, no gene assigned.
- NADPH + 2-Oxoglutarate + L-Glutamine + H+ => NADP + 2 L-Glutamate in the cytosol. ijo1366_ECOLI_368_GLUSy, no gene assigned.